D-Alanine metabolism in Acidovorax avenae (strain ATCC 19860 / DSM 7227 / JCM 20985 / NCPPB 1011)
Subsystem of Path2Models BMID000000141860, a genome-scale metabolic model of Acidovorax avenae (strain ATCC 19860 / DSM 7227 / JCM 20985 / NCPPB 1011). It holds 3 reactions and 4 genes.
The model assigns no subsystems; reactions are grouped by the KEGG pathway of their KEGG reaction, so a group may be only a fragment of its pathway. Arrows are two-way because the pipeline did not curate directions.

- H(+) + D-alanyl-D-alanine + ADP + phosphate ⇌ 2 D-alanine zwitterion + ATP in the intracellular. D-alanine:D-alanine ligase (ADP-forming) (EC 6.3.2.4), encoded by ACAV_RS03675 [Acav_0754].
- D-alanine zwitterion ⇌ L-alanine zwitterion in the intracellular. alanine racemase (EC 5.1.1.1), encoded by alr [Acav_0310].
- H(+) + diphosphate(3-) + AMP + O-D-alanyl-poly(ribitol phosphate) ⇌ D-alanine zwitterion + poly(ribitol phosphate) + ATP in the intracellular. D-Alanine:poly(ribitol phosphate) ligase (AMP-forming) (EC 6.1.1.13), encoded by ACAV_RS12410 [Acav_2508] or ACAV_RS12415 [Acav_2509].